Shewanella_sp_S7_bc7_testmultiplegenomes (TheMEMOLab/SalmonMicrobialGenomeAtlas_SMGA): Pyruvate metabolism
Organism: Shewanella sp. S7
21 reactions and 26 genes.

1. aldehyde dehydrogenase (aminoacetaldehyde, nad[c]) (AACGLYDH)
   Aminoacetaldehyde + H2O + NAD+ ⇌ Glycine + 2 H+ + NADH  (cytosol)
   Genes: Shewanella_sp._S7_bc7__testmultiplegenomes.RAST.CDS.1577 or Shewanella_sp._S7_bc7__testmultiplegenomes.RAST.CDS.2858

2. acetaldehyde dehydrogenase (acetylating) (ACALD), EC 1.2.1.10
   Acetaldehyde + CoA + NAD+ ⇌ Acetyl-CoA + H+ + NADH  (cytosol)
   Genes: (Shewanella_sp._S7_bc7__testmultiplegenomes.RAST.CDS.3954 or Shewanella_sp._S7_bc7__testmultiplegenomes.RAST.CDS.39 or Shewanella_sp._S7_bc7__testmultiplegenomes.RAST.CDS.112) or Shewanella_sp._S7_bc7__testmultiplegenomes.RAST.CDS.39

3. Acetyl-CoA:carbon-dioxide ligase (ADP-forming) (ACCOACL)
   Acetyl-CoA + Carboxybiotin-carboxyl-carrier protein → Holocarboxylase (biotin covalent bound to Lys residue of apoC) + Malonyl-CoA  (cytosol)
   Genes: Shewanella_sp._S7_bc7__testmultiplegenomes.RAST.CDS.3404 and Shewanella_sp._S7_bc7__testmultiplegenomes.RAST.CDS.3404

4. phosphotransacetylase (PTAr), EC 2.3.1.8
   Acetyl-CoA + phosphate ⇌ Acetyl phosphate + CoA  (cytosol)
   Genes: Shewanella_sp._S7_bc7__testmultiplegenomes.RAST.CDS.829

5. acetate kinase (ACKr), EC 2.7.2.1, 2.7.2.15
   Acetate + ATP ⇌ Acetyl phosphate + ADP  (cytosol)
   Genes: Shewanella_sp._S7_bc7__testmultiplegenomes.RAST.CDS.828

6. acylphosphatase (2) (ACYP_2), EC 3.6.1.7
   Acetyl phosphate + H2O → Acetate + H+ + phosphate  (cytosol)
   Genes: Shewanella_sp._S7_bc7__testmultiplegenomes.RAST.CDS.4529 or Shewanella_sp._S7_bc7__testmultiplegenomes.RAST.CDS.480

7. alcohol dehydrogenase (glycerol) (ALCD19), EC 1.1.1.21, 1.1.1.72
   D-Glyceraldehyde + H+ + NADH ⇌ Glycerol + NAD+  (cytosol)
   Genes: Shewanella_sp._S7_bc7__testmultiplegenomes.RAST.CDS.39 or Shewanella_sp._S7_bc7__testmultiplegenomes.RAST.CDS.112 or Shewanella_sp._S7_bc7__testmultiplegenomes.RAST.CDS.3954

8. alcohol dehydrogenase (butanol) (ALCD4), EC 1.1.1, 1.1.1.-
   butanol + NAD+ ⇌ Butanal + H+ + NADH  (cytosol)
   Genes: Shewanella_sp._S7_bc7__testmultiplegenomes.RAST.CDS.2874

9. alcohol dehydrogenase Propanal (ALCDPPAL)
   H+ + NADH + Propanal ⇌ NAD+ + 1-Propanol  (cytosol)
   Genes: Shewanella_sp._S7_bc7__testmultiplegenomes.RAST.CDS.3954 or Shewanella_sp._S7_bc7__testmultiplegenomes.RAST.CDS.112 or Shewanella_sp._S7_bc7__testmultiplegenomes.RAST.CDS.39

10. Malic Enzyme (NADP) (ME2), EC 1.1.1.40
   L-malate + NADP+ → CO2 + NADPH + Pyruvate  (cytosol)
   Genes: Shewanella_sp._S7_bc7__testmultiplegenomes.RAST.CDS.3106

11. 2-aceto-2-hydroxybutanoate synthase (ACHBS), EC 2.2.1.6
   2-Oxobutanoate + H+ + Pyruvate → (S)-2-Aceto-2-hydroxybutanoate + CO2  (cytosol)
   Genes: (Shewanella_sp._S7_bc7__testmultiplegenomes.RAST.CDS.2166 or Shewanella_sp._S7_bc7__testmultiplegenomes.RAST.CDS.457) or (Shewanella_sp._S7_bc7__testmultiplegenomes.RAST.CDS.458 or Shewanella_sp._S7_bc7__testmultiplegenomes.RAST.CDS.2165)

12. D-Lactate Dehydrogenase (LDH_D), EC 1.1.1.28
   D-lactate + NAD+ ⇌ H+ + NADH + Pyruvate  (cytosol)
   Genes: Shewanella_sp._S7_bc7__testmultiplegenomes.RAST.CDS.3558

13. pyruvate dehydrogenase (PDH), EC 1.2.1, 1.2.1.51, 1.2.4.1
   CoA + NAD+ + Pyruvate → Acetyl-CoA + CO2 + NADH  (cytosol)
   Genes: Shewanella_sp._S7_bc7__testmultiplegenomes.RAST.CDS.2046 or Shewanella_sp._S7_bc7__testmultiplegenomes.RAST.CDS.2048 or Shewanella_sp._S7_bc7__testmultiplegenomes.RAST.CDS.2046 or Shewanella_sp._S7_bc7__testmultiplegenomes.RAST.CDS.2047

14. pyruvate formate lyase (PFL), EC 2.3.1.54
   CoA + Pyruvate → Acetyl-CoA + Formate  (cytosol)
   Genes: Shewanella_sp._S7_bc7__testmultiplegenomes.RAST.CDS.825

15. phosphoenolpyruvate carboxylase, reversible (PPCr)
   H+ + Oxaloacetate + phosphate ⇌ CO2 + H2O + Phosphoenolpyruvate  (cytosol)
   Genes: Shewanella_sp._S7_bc7__testmultiplegenomes.RAST.CDS.2271

16. Dihydroxyacetone phosphotransferase (DHAPT), EC 2.7.1.121
   glycerone + Phosphoenolpyruvate → Dihydroxyacetone phosphate + Pyruvate  (cytosol)
   Genes: Shewanella_sp._S7_bc7__testmultiplegenomes.RAST.CDS.125

17. Methylglyoxal Synthase (MGSA), EC 4.2.3.3
   Dihydroxyacetone phosphate → methylglyoxal + phosphate  (cytosol)
   Genes: Shewanella_sp._S7_bc7__testmultiplegenomes.RAST.CDS.4066

18. Aldose Reductase (Methylglyoxal) (ALR2), EC 1.1.1, 1.1.1.-
   H+ + methylglyoxal + NADPH → hydroxyacetone + NADP+  (cytosol)
   Genes: Shewanella_sp._S7_bc7__testmultiplegenomes.RAST.CDS.2874

19. Lactoylglutathione Lyase (LGTHL), EC 4.4.1.5
   Reduced glutathione + methylglyoxal → (R)-S-lactoylglutathionate(1-)  (cytosol)
   Genes: Shewanella_sp._S7_bc7__testmultiplegenomes.RAST.CDS.164

20. Hydroxyacylglutathione Hydrolase (GLYOX), EC 3.1.2.6
   H2O + (R)-S-lactoylglutathionate(1-) → Reduced glutathione + H+ + D-lactate  (cytosol)
   Genes: Shewanella_sp._S7_bc7__testmultiplegenomes.RAST.CDS.86

21. D-lactate dehydrogenase (LDH_D2)
   D-lactate + Ubiquinone-8 → Pyruvate + Ubiquinol-8  (cytosol)
   Genes: Shewanella_sp._S7_bc7__testmultiplegenomes.RAST.CDS.3558